A KEGG organism pathway
Organism: Burkholderia plantarii PG1 (Prokaryotes > Bacteria > Betaproteobacteria > Burkholderia)
Projected from a reference pathway through KEGG orthologs, so not all of it need apply to this organism.

Reaction sequence 1:
1. Acetyl-CoA + Oxaloacetate <=> Citrate. Citrate + CoA <=> Acetyl-CoA + H2O + Oxaloacetate (R00351, EC 2.3.3.1, 2.3.3.5). Catalysed by citrate synthase: cisZ (BGL_1c11690), BGL_1c30430, gltA (BGL_2c18150); 2-methylcitrate synthase: prpC (BGL_2c28570).
2. Citrate <=> Isocitrate. Citrate <=> cis-Aconitate + H2O (R01325, EC 4.2.1.3). Catalysed by aconitate hydratase 2 / 2-methylisocitrate dehydratase: acnB (BGL_2c09330); aconitate hydratase A / 2-methylisocitrate dehydratase: acnA (BGL_2c18260), acn (BGL_2c24440). Then: Isocitrate <=> cis-Aconitate + H2O (R01900, EC 4.2.1.3). Catalysed by aconitate hydratase 2 / 2-methylisocitrate dehydratase: acnB; aconitate hydratase A / 2-methylisocitrate dehydratase: acnA, acn. Alternatively: Citrate <=> Isocitrate (R01324, EC 4.2.1.3). Catalysed by aconitate hydratase 2 / 2-methylisocitrate dehydratase: acnB; aconitate hydratase A / 2-methylisocitrate dehydratase: acnA, acn.
3. Isocitrate => 2-Oxoglutarate. Isocitrate + NADP+ <=> Oxalosuccinate + NADPH + H+ (R01899, EC 1.1.1.42). Catalysed by isocitrate dehydrogenase: icd1 (BGL_1c30330), icd2 (BGL_1c30340). Then: Oxalosuccinate <=> 2-Oxoglutarate + CO2 (R00268, EC 1.1.1.42). Catalysed by isocitrate dehydrogenase: icd1, icd2. Alternatively: Isocitrate + NADP+ <=> 2-Oxoglutarate + CO2 + NADPH + H+ (R00267, EC 1.1.1.42). Catalysed by isocitrate dehydrogenase: icd1, icd2.
4. 2-Oxoglutarate + Enzyme N6-(lipoyl)lysine => [Dihydrolipoyllysine-residue succinyltransferase] S-succinyldihydrolipoyllysine. 2-Oxoglutarate + Thiamin diphosphate <=> 3-Carboxy-1-hydroxypropyl-ThPP + CO2 (R00621, EC 1.2.4.2). Catalysed by 2-oxoglutarate dehydrogenase E1 component: sucA (BGL_1c16180), BGL_2c27770. Then: 3-Carboxy-1-hydroxypropyl-ThPP + Enzyme N6-(lipoyl)lysine <=> [Dihydrolipoyllysine-residue succinyltransferase] S-succinyldihydrolipoyllysine + Thiamin diphosphate (R03316, EC 1.2.4.2). Catalysed by 2-oxoglutarate dehydrogenase E1 component: sucA, BGL_2c27770. Alternatively: 2-Oxoglutarate + Enzyme N6-(lipoyl)lysine <=> [Dihydrolipoyllysine-residue succinyltransferase] S-succinyldihydrolipoyllysine + CO2 (R01700, EC 1.2.4.2). Catalysed by 2-oxoglutarate dehydrogenase E1 component: sucA, BGL_2c27770.
5. [Dihydrolipoyllysine-residue succinyltransferase] S-succinyldihydrolipoyllysine <=> Succinyl-CoA + Enzyme N6-(dihydrolipoyl)lysine. Succinyl-CoA + Enzyme N6-(dihydrolipoyl)lysine <=> CoA + [Dihydrolipoyllysine-residue succinyltransferase] S-succinyldihydrolipoyllysine (R02570, EC 2.3.1.61). Catalysed by 2-oxoglutarate dehydrogenase E2 component (dihydrolipoamide succinyltransferase): sucB (BGL_1c16190).
6. Enzyme N6-(dihydrolipoyl)lysine <=> Enzyme N6-(lipoyl)lysine. Enzyme N6-(dihydrolipoyl)lysine + NAD+ <=> Enzyme N6-(lipoyl)lysine + NADH + H+ (R07618, EC 1.8.1.4). Catalysed by dihydrolipoyl dehydrogenase: odhL (BGL_1c16200), lpdA (BGL_1c26340), lpdA (BGL_2c02430).
7. Succinyl-CoA <=> Succinate. ATP + Succinate + CoA <=> ADP + Orthophosphate + Succinyl-CoA (R00405, EC 6.2.1.5). Catalysed by succinyl-CoA synthetase alpha subunit: sucD (BGL_1c31420); succinyl-CoA synthetase beta subunit: succ (BGL_1c31430). Alternatively: Succinyl-CoA + Acetate <=> Acetyl-CoA + Succinate (R10343, EC 2.8.3.18). Catalysed by succinyl-CoA:acetate CoA-transferase: BGL_2c16780.
8. Succinate <=> Fumarate. Quinone + Succinate <=> Hydroquinone + Fumarate (R02164, EC 1.3.5.1). Catalysed by succinate dehydrogenase flavoprotein subunit: sdhA (BGL_2c18180); succinate dehydrogenase iron-sulfur subunit: sdhB (BGL_2c18170); succinate dehydrogenase cytochrome b subunit: sdhC (BGL_2c18200); succinate dehydrogenase membrane anchor subunit: sdhD (BGL_2c18190).
9. Fumarate <=> (S)-Malate. (S)-Malate <=> Fumarate + H2O (R01082, EC 4.2.1.2). Catalysed by fumarate hydratase, class I: fumA (BGL_1c27150); fumarate hydratase subunit alpha: BGL_2c11260; fumarate hydratase subunit beta: BGL_2c11270; fumarate hydratase, class II: fumC (BGL_1c09570).
10. (S)-Malate <=> Oxaloacetate. (S)-Malate + NAD+ <=> Oxaloacetate + NADH + H+ (R00342, EC 1.1.1.37). Catalysed by malate dehydrogenase: mdh (BGL_2c18220).

Reaction sequence 2:
1. Pyruvate + Thiamin diphosphate => 2-(alpha-Hydroxyethyl)thiamine diphosphate. Pyruvate + Thiamin diphosphate <=> 2-(alpha-Hydroxyethyl)thiamine diphosphate + CO2 (R00014, EC 1.2.4.1). Catalysed by pyruvate dehydrogenase E1 component: pdhA1 (BGL_1c10940), pdhA3 (BGL_1c26360), aceE (BGL_2c08130).
2. 2-(alpha-Hydroxyethyl)thiamine diphosphate + Enzyme N6-(lipoyl)lysine <=> [Dihydrolipoyllysine-residue acetyltransferase] S-acetyldihydrolipoyllysine + Thiamin diphosphate (R03270, EC 1.2.4.1). Catalysed by pyruvate dehydrogenase E1 component: pdhA1, pdhA3, aceE.
3. [Dihydrolipoyllysine-residue acetyltransferase] S-acetyldihydrolipoyllysine <=> Acetyl-CoA + Enzyme N6-(dihydrolipoyl)lysine. Acetyl-CoA + Enzyme N6-(dihydrolipoyl)lysine <=> CoA + [Dihydrolipoyllysine-residue acetyltransferase] S-acetyldihydrolipoyllysine (R02569, EC 2.3.1.12). Catalysed by pyruvate dehydrogenase E2 component (dihydrolipoyllysine-residue acetyltransferase): acoC (BGL_1c22640), pdhB (BGL_1c26350).
Alternative to steps 1-3: Pyruvate => Acetyl-CoA. Pyruvate + CoA + NAD+ <=> Acetyl-CoA + CO2 + NADH + H+ (R00209, EC 1.2.1.104). Catalysed by pyruvate dehydrogenase E1 component: pdhA1, pdhA3, aceE; dihydrolipoyl dehydrogenase: odhL, lpdA; pyruvate dehydrogenase E2 component (dihydrolipoyllysine-residue acetyltransferase): acoC, pdhB.
4. Enzyme N6-(dihydrolipoyl)lysine <=> Enzyme N6-(lipoyl)lysine. Reaction R07618 (odhL, lpdA), as in step 6 of reaction sequence 1.

Further reactions:
Oxaloacetate => Phosphoenolpyruvate. GTP + Oxaloacetate <=> GDP + Phosphoenolpyruvate + CO2 (R00431, EC 4.1.1.32). Catalysed by phosphoenolpyruvate carboxykinase (GTP): pckG (BGL_1c12030).
Oxaloacetate => Phosphoenolpyruvate. ITP + Oxaloacetate <=> IDP + Phosphoenolpyruvate + CO2 (R00726, EC 4.1.1.32). Catalysed by phosphoenolpyruvate carboxykinase (GTP): pckG.

Name of this pathway: Citrate cycle (TCA cycle) - Burkholderia plantarii PG1
KEGG pathway bgp00020
Class: Metabolism > Carbohydrate metabolism

The citrate cycle (TCA cycle, Krebs cycle) is an important aerobic pathway for the final steps of the oxidation of carbohydrates and fatty acids. The cycle starts with acetyl-CoA, the activated form of acetate, derived from glycolysis and pyruvate oxidation for carbohydrates and from beta oxidation of fatty acids. The two-carbon acetyl group in acetyl-CoA is transferred to the four-carbon compound of oxaloacetate to form the six-carbon compound of citrate. In a series of reactions two carbons in citrate are oxidized to CO2 and the reaction pathway supplies NADH for use in the oxidative phosphorylation and other metabolic processes. The pathway also supplies important precursor metabolites including 2-oxoglutarate. At the end of the cycle the remaining four-carbon part is transformed back to oxaloacetate. According to the genome sequence data, many organisms seem to lack genes for the full cycle, but contain genes for specific segments.

Modules complete in this genome:
Citrate cycle, first carbon oxidation, oxaloacetate => 2-oxoglutarate (M00010)
Citrate cycle, second carbon oxidation, 2-oxoglutarate => oxaloacetate (M00011)
Gluconeogenesis, oxaloacetate => fructose-6P (M00003)
Citrate cycle (TCA cycle, Krebs cycle) (M00009)
Pyruvate oxidation, pyruvate => acetyl-CoA (M00307)
Methylcitrate cycle (M00982)
